One subsystem of EMBL GEMs Clostridium botulinum A str Hall, a genome-scale metabolic model of Clostridium botulinum A str Hall: 4 reactions and 3 genes.
The model file names no subsystems; reactions are grouped by the subsystem or pathway that their identifiers have in BiGG, VMH, KEGG or MetaCyc, so a group may be only a fragment of its pathway.

reaction | equation | compartment | EC | gene rule | PMID
Beta-glucoside kinase | ATP + H2O + Cellobiose -> ADP + D-Glucose 6-phosphate + D-Glucose + H+ | cytosol | - | YP_001387110.1 | -
Beta-fructofuranosidase | H2O + Alpha,alpha'-Trehalose 6-phosphate -> D-Fructose + D-Glucose 6-phosphate | cytosol | - | YP_001386232.1 | -
Maltose 6  phosphate glucosidase | H2O + Maltose 6'-phosphate -> D-Glucose 6-phosphate + D-Glucose | cytosol | 3.2.1.122 | YP_001386232.1 | -
Alpha glucosidase | H2O + Maltose -> 2 D-Glucose | cytosol | 3.2.1.20 | YP_001387491.1 | -

Subsystem: Starch and sucrose metabolism